Glycerophospholipid metabolism in Propionibacterium acnes KPA171202
Subsystem of EMBL GEMs Propionibacterium acnes KPA171202, a genome-scale metabolic model of Propionibacterium acnes KPA171202. It holds 71 reactions and 11 genes.
The model file names no subsystems; reactions are grouped by the subsystem or pathway that their identifiers have in BiGG, VMH, KEGG or MetaCyc, so a group may be only a fragment of its pathway.

1. 2-acyl-glycerophospho-ethanolamine acyltransferase (n-C12:0) (2AGPEAT120)
   2-Acyl-sn-glycero-3-phosphoethanolamine (n-C12:0) + ATP + Dodecanoate (n-C12:0) → AMP + Phosphatidylethanolamine (didodecanoyl, n-C12:0) + Diphosphate  (cytosol)

2. 2-acyl-glycerophospho-ethanolamine acyltransferase (n-C14:0) (2AGPEAT140)
   2-Acyl-sn-glycero-3-phosphoethanolamine (n-C14:0) + ATP + Tetradecanoate (n-C14:0) → AMP + Phosphatidylethanolamine (ditetradecanoyl, n-C14:0) + Diphosphate  (cytosol)

3. 2-acyl-glycerophospho-ethanolamine acyltransferase (n-C14:1) (2AGPEAT141)
   2-Acyl-sn-glycero-3-phosphoethanolamine (n-C14:1) + ATP + Tetradecenoate (n-C14:1) → AMP + Phosphatidylethanolamine (ditetradec-7-enoyl, n-C14:1) + Diphosphate  (cytosol)

4. 2-acyl-glycerophospho-ethanolamine acyltransferase (n-C16:1) (2AGPEAT161)
   2-Acyl-sn-glycero-3-phosphoethanolamine (n-C16:1) + ATP + Hexadecenoate (n-C16:1) → AMP + Phosphatidylethanolamine (dihexadec-9enoyl, n-C16:1) + Diphosphate  (cytosol)

5. 2-acyl-glycerophospho-glycerol acyltransferase (n-C14:1) (2AGPGAT141)
   2-Acyl-sn-glycero-3-phosphoglycerol (n-C14:1) + ATP + Tetradecenoate (n-C14:1) → AMP + Phosphatidylglycerol (ditetradec-7-enoyl, n-C14:1) + Diphosphate  (cytosol)

6. 2-acyl-glycerophospho-glycerol acyltransferase (n-C16:1) (2AGPGAT161)
   2-Acyl-sn-glycero-3-phosphoglycerol (n-C16:1) + ATP + Hexadecenoate (n-C16:1) → AMP + Phosphatidylglycerol (dihexadec-9-enoyl, n-C16:1) + Diphosphate  (cytosol)

7. Diacylglycerol kinase (n-C12:0) (DAGK120)
   1,2-Diacyl-sn-glycerol (didodecanoyl, n-C12:0) + ATP → ADP + H+ + 1,2-didodecanoyl-sn-glycerol 3-phosphate  (cytosol)

8. CDP-diacylglycerol synthetase (n-C12:0) (DASYN120), EC 2.7.7.41
   CTP + H+ + 1,2-didodecanoyl-sn-glycerol 3-phosphate → CDP-1,2-didodecanoylglycerol + Diphosphate  (cytosol)

9. Phosphatidylglycerol synthase (n-C12:0) (PGSA120), EC 2.7.8.5
   CDP-1,2-didodecanoylglycerol + Glycerol 3-phosphate → CMP + H+ + Phosphatidylglycerophosphate (didodecanoyl, n-C12:0)  (cytosol)

10. Phosphatidylglycerol phosphate phosphatase (n-C14:0) (PGPP120), EC 3.1.3.27
   H2O + Phosphatidylglycerophosphate (didodecanoyl, n-C12:0) → Phosphatidylglycerol (didodecanoyl, n-C12:0) + Phosphate  (cytosol)

11. Diacylglycerol kinase (n-C14:0) (DAGK140)
   1,2-Diacyl-sn-glycerol (ditetradecanoyl, n-C14:0) + ATP → ADP + H+ + 1,2-ditetradecanoyl-sn-glycerol 3-phosphate  (cytosol)

12. CDP-diacylglycerol synthetase (n-C14:0) (DASYN140), EC 2.7.7.41
   CTP + H+ + 1,2-ditetradecanoyl-sn-glycerol 3-phosphate → CDP-1,2-ditetradecanoylglycerol + Diphosphate  (cytosol)

13. Phosphatidylglycerol synthase (n-C14:0) (PGSA140)
   CDP-1,2-ditetradecanoylglycerol + Glycerol 3-phosphate → CMP + H+ + Phosphatidylglycerophosphate (ditetradecanoyl, n-C14:0)  (cytosol)

14. Phosphatidylglycerol phosphate phosphatase (n-C14:0) (PGPP140)
   H2O + Phosphatidylglycerophosphate (ditetradecanoyl, n-C14:0) → Phosphatidylglycerol (ditetradecanoyl, n-C14:0) + Phosphate  (cytosol)

15. Diacylglycerol kinase (n-C16:0) (DAGK160), EC 2.7.1.107
   1,2-Diacyl-sn-glycerol (dihexadecanoyl, n-C16:0) + ATP → ADP + H+ + 1,2-dihexadecanoyl-sn-glycerol 3-phosphate  (cytosol)

16. CDP-diacylglycerol synthetase (n-C16:0) (DASYN160), EC 2.7.7.41
   CTP + H+ + 1,2-dihexadecanoyl-sn-glycerol 3-phosphate → CDP-1,2-dihexadecanoylglycerol + Diphosphate  (cytosol)
   Genes: WP_002516978.1

17. CDPPT160
   CDP-1,2-dihexadecanoylglycerol + Myo-Inositol → CMP + H+ + Phosphatidyl 1D myo inositol  (cytosol)
   Genes: WP_002513638.1

18. Phosphatidylglycerol synthase (n-C16:0) (PGSA160), EC 2.7.8.5
   CDP-1,2-dihexadecanoylglycerol + Glycerol 3-phosphate → CMP + H+ + Phosphatidylglycerophosphate (dihexadecanoyl, n-C16:0)  (cytosol)
   Genes: WP_002517845.1 or WP_002518986.1

19. Phosphatidylglycerol phosphate phosphatase (n-C16:0) (PGPP160), EC 3.1.3.27
   H2O + Phosphatidylglycerophosphate (dihexadecanoyl, n-C16:0) → Phosphatidylglycerol (dihexadecanoyl, n-C16:0) + Phosphate  (cytosol)

20. Lysophospholipase L2 (2-acylglycerophosphoethanolamine, n-C18:0) (LPLIPAL2E180), EC 3.1.1.5
   2-Acyl-sn-glycero-3-phosphoethanolamine (n-C18:0) + H2O → Sn-Glycero-3-phosphoethanolamine + H+ + Octadecanoate (n-C18:0)  (cytosol)
   Genes: WP_002531119.1

21. Glycerophosphodiester phosphodiesterase (Glycerophosphoethanolamine) (GPDDA2), EC 3.1.4.46
   Sn-Glycero-3-phosphoethanolamine + H2O → Ethanolamine + Glycerol 3-phosphate + H+  (cytosol)
   Genes: WP_002517875.1 or WP_009640054.1

22. Glycerol-3-phosphate acyltransferase (C12:0) (G3PAT120), EC 2.3.1.15
   Dodecanoyl-ACP (n-C12:0ACP) + Glycerol 3-phosphate → 1-dodecanoyl-sn-glycerol 3-phosphate + Acyl carrier protein  (cytosol)

23. 1-tetradecanoyl-sn-glycerol 3-phosphate O-acyltransferase (n-C12:0) (AGPAT120), EC 2.3.1.51
   1-dodecanoyl-sn-glycerol 3-phosphate + Dodecanoyl-ACP (n-C12:0ACP) → Acyl carrier protein + 1,2-didodecanoyl-sn-glycerol 3-phosphate  (cytosol)
   Genes: WP_002516470.1

24. Glycerol-3-phosphate acyltransferase (C14:0) (G3PAT140), EC 2.3.1.15
   Glycerol 3-phosphate + Myristoyl-ACP (n-C14:0ACP) → 1-tetradecanoyl-sn-glycerol 3-phosphate + Acyl carrier protein  (cytosol)

25. 1-tetradecanoyl-sn-glycerol 3-phosphate O-acyltransferase (n-C14:0) (AGPAT140), EC 2.3.1.51
   1-tetradecanoyl-sn-glycerol 3-phosphate + Myristoyl-ACP (n-C14:0ACP) → Acyl carrier protein + 1,2-ditetradecanoyl-sn-glycerol 3-phosphate  (cytosol)
   Genes: WP_002516470.1

26. Glycerol-3-phosphate acyltransferase (C16:0) (G3PAT160), EC 2.3.1.15
   Glycerol 3-phosphate + Palmitoyl-ACP (n-C16:0ACP) → 1-hexadecanoyl-sn-glycerol 3-phosphate + Acyl carrier protein  (cytosol)

27. 1-hexadecanoyl-sn-glycerol 3-phosphate O-acyltransferase (n-C16:0) (AGPAT160), EC 2.3.1.51
   1-hexadecanoyl-sn-glycerol 3-phosphate + Palmitoyl-ACP (n-C16:0ACP) → Acyl carrier protein + 1,2-dihexadecanoyl-sn-glycerol 3-phosphate  (cytosol)
   Genes: WP_002515343.1 or WP_002516470.1 or WP_002530950.1

28. Glycerol-3-phosphate acyltransferase (C18:0) (G3PAT180), EC 2.3.1.15
   Glycerol 3-phosphate + Octadecanoyl-ACP (n-C18:0ACP) → 1-octadecanoyl-sn-glycerol 3-phosphate + Acyl carrier protein  (cytosol)

29. 1-octadecanoyl-sn-glycerol 3-phosphate O-acyltransferase (n-C18:0) (AGPAT180), EC 2.3.1.51
   1-octadecanoyl-sn-glycerol 3-phosphate + Octadecanoyl-ACP (n-C18:0ACP) → Acyl carrier protein + 1,2-dioctadecanoyl-sn-glycerol 3-phosphate  (cytosol)
   Genes: WP_002515343.1 or WP_002516470.1

30. CDP-diacylglycerol synthetase (n-C18:0) (DASYN180), EC 2.7.7.41
   CTP + H+ + 1,2-dioctadecanoyl-sn-glycerol 3-phosphate → CDP-1,2-dioctadecanoylglycerol + Diphosphate  (cytosol)

31. Phosphatidylserine syntase (n-C18:0) (PSSA180), EC 2.7.8.8
   CDP-1,2-dioctadecanoylglycerol + L-Serine → CMP + H+ + Phosphatidylserine (dioctadecanoyl, n-C18:0)  (cytosol)

32. Phosphatidylserine decarboxylase (n-C18:0) (PSD180), EC 4.1.1.65
   H+ + Phosphatidylserine (dioctadecanoyl, n-C18:0) → CO2 + Phosphatidylethanolamine (dioctadecanoyl, n-C18:0)  (cytosol)

33. Glycerol-3-phosphate acyltransferase (C18:1) (G3PAT181), EC 2.3.1.15
   Glycerol 3-phosphate + Cis-octadec-11-enoyl-[acyl-carrier protein] (n-C18:1) → 1-octadec-11-enoyl-sn-glycerol 3-phosphate + Acyl carrier protein  (cytosol)

34. 1-octadec-7-enoyl-sn-glycerol 3-phosphate O-acyltransferase (n-C18:1) (AGPAT181), EC 2.3.1.51
   1-octadec-11-enoyl-sn-glycerol 3-phosphate + Cis-octadec-11-enoyl-[acyl-carrier protein] (n-C18:1) → Acyl carrier protein + 1,2-dioctadec-11-enoyl-sn-glycerol 3-phosphate  (cytosol)
   Genes: WP_002515343.1 or WP_002516470.1

35. CDP-diacylglycerol synthetase (n-C18:1) (DASYN181), EC 2.7.7.41
   CTP + H+ + 1,2-dioctadec-11-enoyl-sn-glycerol 3-phosphate → CDP-1,2-dioctadec-11-enoylglycerol + Diphosphate  (cytosol)

36. Phosphatidylglycerol synthase (n-C18:1) (PGSA181), EC 2.7.8.5
   CDP-1,2-dioctadec-11-enoylglycerol + Glycerol 3-phosphate → CMP + H+ + Phosphatidylglycerophosphate (dioctadec-11-enoyl, n-C18:1)  (cytosol)

37. Phosphatidylglycerol phosphate phosphatase (n-C18:1) (PGPP181), EC 3.1.3.27
   H2O + Phosphatidylglycerophosphate (dioctadec-11-enoyl, n-C18:1) → Phosphatidylglycerol (dioctadec-11-enoyl, n-C18:1) + Phosphate  (cytosol)

38. 2-acyl-glycerophospho-glycerol acyltransferase (n-C18:0) (2AGPGAT180)
   2-Acyl-sn-glycero-3-phosphoglycerol (n-C18:0) + ATP + Octadecanoate (n-C18:0) → AMP + Phosphatidylglycerol (dioctadecanoyl, n-C18:0) + Diphosphate  (cytosol)

39. Lysophospholipase L2 (2-acylglycerophosphoglycerol, n-C16:0) (LPLIPAL2G160)
   2-Acyl-sn-glycero-3-phosphoglycerol (n-C16:0) + H2O → Glycerophosphoglycerol + H+ + Hexadecanoate (n-C16:0)  (cytosol)

40. Glycerophosphodiester phosphodiesterase (Glycerophosphoglycerol) (GPDDA4), EC 3.1.4.46
   Glycerophosphoglycerol + H2O → Glycerol + Glycerol 3-phosphate + H+  (cytosol)
   Genes: WP_009640054.1

41. 2-acyl-glycerophospho-ethanolamine acyltransferase (n-C16:0) (2AGPEAT160), EC 2.3.1.40
   2-Acyl-sn-glycero-3-phosphoethanolamine (n-C16:0) + ATP + Hexadecanoate (n-C16:0) → AMP + Phosphatidylethanolamine (dihexadecanoyl, n-C16:0) + Diphosphate  (cytosol)

42. Lysophospholipase L2 (2-acylglycerophosphoglycerol, n-C18:1) (LPLIPAL2G181)
   2-Acyl-sn-glycero-3-phosphoglycerol (n-C18:1) + H2O → Glycerophosphoglycerol + H+ + Octadecenoate (n-C18:1)  (cytosol)

43. 2-acyl-glycerophospho-ethanolamine acyltransferase (n-C18:1) (2AGPEAT181)
   2-Acyl-sn-glycero-3-phosphoethanolamine (n-C18:1) + ATP + Octadecenoate (n-C18:1) → AMP + Phosphatidylethanolamine (dioctadec-11-enoyl, n-C18:1) + Diphosphate  (cytosol)

44. 2-acyl-glycerophospho-glycerol acyltransferase (n-C18:1) (2AGPGAT181)
   2-Acyl-sn-glycero-3-phosphoglycerol (n-C18:1) + ATP + Octadecenoate (n-C18:1) → AMP + Phosphatidylglycerol (dioctadec-11-enoyl, n-C18:1) + Diphosphate  (cytosol)

45. Phosphatidylglycerol phosphate phosphatase (periplasm, n-C16:0) (PGPP160pp), EC 3.1.3.27
   H2O + Phosphatidylglycerophosphate (dihexadecanoyl, n-C16:0) → Phosphatidylglycerol (dihexadecanoyl, n-C16:0) + Phosphate  (periplasm)

46. Cardiolipin synthase (periplasmic, n-C16:0) (CLPNS160pp)
   2 Phosphatidylglycerol (dihexadecanoyl, n-C16:0) ⇌ Cardiolipin (tetrahexadecanoyl, n-C16:0) + Glycerol  (periplasm)
   Genes: WP_032499773.1

47. Cardiolipin hydrolase (periplasm, n-C16:0) (CLPNH160pp)
   Cardiolipin (tetrahexadecanoyl, n-C16:0) + H2O → H+ + 1,2-dihexadecanoyl-sn-glycerol 3-phosphate + Phosphatidylglycerol (dihexadecanoyl, n-C16:0)  (periplasm)

48. Phospholipase A2 (phosphatidate, n-C16:0) (periplasm) (PLIPA2A160pp), EC 3.1.1.4
   H2O + 1,2-dihexadecanoyl-sn-glycerol 3-phosphate → 1-hexadecanoyl-sn-glycerol 3-phosphate + H+ + Hexadecanoate (n-C16:0)  (periplasm)

49. Lysophospholipase L1 (2-acylglycerophosphotidate, n-C16:0) (periplasm) (LPLIPAL1A160pp), EC 3.1.1.5
   1-hexadecanoyl-sn-glycerol 3-phosphate + H2O → Glycerol 3-phosphate + H+ + Hexadecanoate (n-C16:0)  (periplasm)

50. Phospholipase A1 (phosphatidylglycerol, n-C16:0) (periplasm) (PLIPA1G160pp)
   H2O + Phosphatidylglycerol (dihexadecanoyl, n-C16:0) → 2-Acyl-sn-glycero-3-phosphoglycerol (n-C16:0) + H+ + Hexadecanoate (n-C16:0)  (periplasm)

51. Cardiolipin synthase (periplasmic, n-C12:0) (CLPNS120pp)
   2 Phosphatidylglycerol (didodecanoyl, n-C12:0) ⇌ Cardiolipin (tetradodecanoyl, n-C12:0) + Glycerol  (periplasm)
   Genes: WP_032499773.1

52. Cardiolipin hydrolase (periplasm, n-C12:0) (CLPNH120pp)
   Cardiolipin (tetradodecanoyl, n-C12:0) + H2O → H+ + 1,2-didodecanoyl-sn-glycerol 3-phosphate + Phosphatidylglycerol (didodecanoyl, n-C12:0)  (periplasm)

53. Phosphatidate phosphatase (periplasmic, n-C12:0) (PAPA120pp)
   H2O + 1,2-didodecanoyl-sn-glycerol 3-phosphate → 1,2-Diacyl-sn-glycerol (didodecanoyl, n-C12:0) + Phosphate  (periplasm)

54. Phospholipase A2 (phosphatidate, n-C12:0) (periplasm) (PLIPA2A120pp), EC 3.1.1.4
   H2O + 1,2-didodecanoyl-sn-glycerol 3-phosphate → 1-dodecanoyl-sn-glycerol 3-phosphate + Dodecanoate (n-C12:0) + H+  (periplasm)

55. Lysophospholipase L1 (2-acylglycerophosphotidate, n-C12:0) (periplasm) (LPLIPAL1A120pp), EC 3.1.1.5
   1-dodecanoyl-sn-glycerol 3-phosphate + H2O → Dodecanoate (n-C12:0) + Glycerol 3-phosphate + H+  (periplasm)

56. Cardiolipin synthase (periplasmic, n-C14:0) (CLPNS140pp)
   2 Phosphatidylglycerol (ditetradecanoyl, n-C14:0) ⇌ Cardiolipin (tetratetradecanoyl, n-C14:0) + Glycerol  (periplasm)
   Genes: WP_032499773.1

57. Cardiolipin hydrolase (periplasm, n-C14:0) (CLPNH140pp)
   Cardiolipin (tetratetradecanoyl, n-C14:0) + H2O → H+ + 1,2-ditetradecanoyl-sn-glycerol 3-phosphate + Phosphatidylglycerol (ditetradecanoyl, n-C14:0)  (periplasm)

58. Phosphatidate phosphatase (periplasmic, n-C14:0) (PAPA140pp)
   H2O + 1,2-ditetradecanoyl-sn-glycerol 3-phosphate → 1,2-Diacyl-sn-glycerol (ditetradecanoyl, n-C14:0) + Phosphate  (periplasm)

59. Phospholipase A2 (phosphatidate, n-C14:0) (periplasm) (PLIPA2A140pp), EC 3.1.1.4
   H2O + 1,2-ditetradecanoyl-sn-glycerol 3-phosphate → 1-tetradecanoyl-sn-glycerol 3-phosphate + H+ + Tetradecanoate (n-C14:0)  (periplasm)

60. Lysophospholipase L1 (2-acylglycerophosphotidate, n-C14:0) (periplasm) (LPLIPAL1A140pp), EC 3.1.1.5
   1-tetradecanoyl-sn-glycerol 3-phosphate + H2O → Glycerol 3-phosphate + H+ + Tetradecanoate (n-C14:0)  (periplasm)

61. Phospholipase A1 (phosphatidylethanolamine, n-C12:0) (periplasm) (PLIPA1E120pp)
   H2O + Phosphatidylethanolamine (didodecanoyl, n-C12:0) → 2-Acyl-sn-glycero-3-phosphoethanolamine (n-C12:0) + Dodecanoate (n-C12:0) + H+  (periplasm)

62. Phospholipase A1 (phosphatidylethanolamine, n-C14:0) (periplasm) (PLIPA1E140pp)
   H2O + Phosphatidylethanolamine (ditetradecanoyl, n-C14:0) → 2-Acyl-sn-glycero-3-phosphoethanolamine (n-C14:0) + H+ + Tetradecanoate (n-C14:0)  (periplasm)

63. Phospholipase A1 (phosphatidylethanolamine, n-C14:1) (periplasm) (PLIPA1E141pp)
   H2O + Phosphatidylethanolamine (ditetradec-7-enoyl, n-C14:1) → 2-Acyl-sn-glycero-3-phosphoethanolamine (n-C14:1) + H+ + Tetradecenoate (n-C14:1)  (periplasm)

64. Phospholipase A1 (phosphatidylethanolamine, n-C16:0) (periplasm) (PLIPA1E160pp), EC 3.1.1.32
   H2O + Phosphatidylethanolamine (dihexadecanoyl, n-C16:0) → 2-Acyl-sn-glycero-3-phosphoethanolamine (n-C16:0) + H+ + Hexadecanoate (n-C16:0)  (periplasm)

65. Phospholipase A1 (phosphatidylethanolamine, n-C16:1) (periplasm) (PLIPA1E161pp)
   H2O + Phosphatidylethanolamine (dihexadec-9enoyl, n-C16:1) → 2-Acyl-sn-glycero-3-phosphoethanolamine (n-C16:1) + H+ + Hexadecenoate (n-C16:1)  (periplasm)

66. Phospholipase A1 (phosphatidylethanolamine, n-C18:0) (periplasm) (PLIPA1E180pp), EC 3.1.1.32
   H2O + Phosphatidylethanolamine (dioctadecanoyl, n-C18:0) → 2-Acyl-sn-glycero-3-phosphoethanolamine (n-C18:0) + H+ + Octadecanoate (n-C18:0)  (periplasm)

67. Phospholipase A1 (phosphatidylethanolamine, n-C18:1) (periplasm) (PLIPA1E181pp)
   H2O + Phosphatidylethanolamine (dioctadec-11-enoyl, n-C18:1) → 2-Acyl-sn-glycero-3-phosphoethanolamine (n-C18:1) + H+ + Octadecenoate (n-C18:1)  (periplasm)

68. Phospholipase A1 (phosphatidylglycerol, n-C14:1) (periplasm) (PLIPA1G141pp)
   H2O + Phosphatidylglycerol (ditetradec-7-enoyl, n-C14:1) → 2-Acyl-sn-glycero-3-phosphoglycerol (n-C14:1) + H+ + Tetradecenoate (n-C14:1)  (periplasm)

69. Phospholipase A1 (phosphatidylglycerol, n-C16:1) (periplasm) (PLIPA1G161pp)
   H2O + Phosphatidylglycerol (dihexadec-9-enoyl, n-C16:1) → 2-Acyl-sn-glycero-3-phosphoglycerol (n-C16:1) + H+ + Hexadecenoate (n-C16:1)  (periplasm)

70. Phospholipase A1 (phosphatidylglycerol, n-C18:0) (periplasm) (PLIPA1G180pp)
   H2O + Phosphatidylglycerol (dioctadecanoyl, n-C18:0) → 2-Acyl-sn-glycero-3-phosphoglycerol (n-C18:0) + H+ + Octadecanoate (n-C18:0)  (periplasm)

71. Phospholipase A1 (phosphatidylglycerol, n-C18:1) (periplasm) (PLIPA1G181pp)
   H2O + Phosphatidylglycerol (dioctadec-11-enoyl, n-C18:1) → 2-Acyl-sn-glycero-3-phosphoglycerol (n-C18:1) + H+ + Octadecenoate (n-C18:1)  (periplasm)